Citrate cycle (TCA cycle) in an organism or community that the file does not name
Subsystem of TBE6-bin-03 (celawson87/reverseEcology), a genome-scale metabolic model of an organism or community that the file does not name. It holds 9 reactions and 11 genes.
The model file names no subsystems; reactions are grouped by the subsystem or pathway that their identifiers have in BiGG, VMH, KEGG or MetaCyc, so a group may be only a fragment of its pathway.

- NAD + L-Malate <=> NADH + Oxaloacetate + H+ in the cytosol. (S)-malate:NAD+ oxidoreductase (EC 1.1.1.299, 1.1.1.37), encoded by (TBE6-bin-03_CDS_1556 or TBE6-bin-03_CDS_1794) or (TBE6-bin-03_CDS_1794 or TBE6-bin-03_CDS_1556).
- H2O + Acetyl-CoA + Oxaloacetate => CoA + H+ + Citrate in the cytosol. acetyl CoA oxaloacetate C acetyltransferase thioester hydrolysing (EC 2.3.3.1, 2.3.3.16, 2.3.3.3), encoded by TBE6-bin-03_CDS_1802 or (TBE6-bin-03_CDS_1938 or TBE6-bin-03_CDS_1937).
- Citrate <=> H2O + cis-Aconitate in the cytosol. citrate hydro lyase cis aconitate forming (EC 4.2.1.3, 4.2.1.4), encoded by TBE6-bin-03_CDS_1382.
- Isocitrate <=> H2O + cis-Aconitate in the cytosol. isocitrate hydro lyase cis aconitate forming (EC 4.2.1.3), encoded by TBE6-bin-03_CDS_1382.
- ATP + CoA + Succinate <=> ADP + Phosphate + Succinyl-CoA in the cytosol. Succinate:CoA ligase (ADP-forming) (EC 6.2.1.5), encoded by TBE6-bin-03_CDS_1448.
- Succinyl-CoA + Dihydrolipoamide <=> CoA + S-Succinyldihydrolipoamide in the cytosol. succinyl-CoA:enzyme N6-(dihydrolipoyl)lysine S-succinyltransferase (EC 2.3.1.61), encoded by TBE6-bin-03_CDS_2097.
- Lipoamide + 3-Carboxy-1-hydroxypropyl-ThPP <=> TPP + S-Succinyldihydrolipoamide in the cytosol. 3-Carboxy-1-hydroxypropyl-ThPP:lipoamde (EC 1.2.4.2), encoded by TBE6-bin-03_CDS_2098.
- 2-Oxoglutarate + TPP + H+ => CO2 + 3-Carboxy-1-hydroxypropyl-ThPP in the cytosol. 2-Oxoglutarate:Thiamin diphosphate 2-oxidoreductase(decarboxylating (EC 1.2.4.2), encoded by TBE6-bin-03_CDS_2098.
- L-Malate <=> H2O + Fumarate in the cytosol. S malate hydro lyase fumarate forming (EC 4.2.1.2), encoded by TBE6-bin-03_CDS_1430 or TBE6-bin-03_CDS_1241.

Genes: TBE6-bin-03_CDS_2098, TBE6-bin-03_CDS_2097, TBE6-bin-03_CDS_1556, TBE6-bin-03_CDS_1794, TBE6-bin-03_CDS_1448, TBE6-bin-03_CDS_1430, TBE6-bin-03_CDS_1241, TBE6-bin-03_CDS_1382, TBE6-bin-03_CDS_1802, TBE6-bin-03_CDS_1938, TBE6-bin-03_CDS_1937